iLF82_1304 (pascalaldo/bigg_models_data): Citric Acid Cycle
Organism: an organism or community that the file does not name
14 reactions and 21 genes.
The model file names no subsystems; reactions are grouped by the subsystem or pathway that their identifiers have in BiGG, VMH, KEGG or MetaCyc, so a group may be only a fragment of its pathway.

reaction | equation | compartment | EC | gene rule | PMID
FRD3: fumarate reductase | 2-Demethylmenaquinol 8 + Fumarate => 2-Demethylmenaquinone 8 + Succinate | cytosol | 1.3.99.1 | LF82_0735 and LF82_0734 and LF82_0733 and LF82_0732 | -
SUCOAS: succinyl-CoA synthetase (ADP-forming) | ATP + CoA + Succinate <=> ADP + Phosphate + Succinyl-CoA | cytosol | 6.2.1.5 | LF82_2197 and LF82_2198 | -
FUM: fumarase | Fumarate + H2O <=> L-Malate | cytosol | 4.2.1.2 | LF82_0776 or LF82_0778 | -
MDH: malate dehydrogenase | L-Malate + NAD+ <=> H+ + NADH + Oxaloacetate | cytosol | 1.1.1.299, 1.1.1.37 | LF82_1284 | -
CS: citrate synthase | Acetyl-CoA + H2O + Oxaloacetate => Citrate + CoA + H+ | cytosol | 2.3.3.1, 2.3.3.16, 2.3.3.3 | LF82_0875 | -
ACONTa: aconitase (half-reaction A, Citrate hydro-lyase) | Citrate <=> cis-Aconitate + H2O | cytosol | 4.2.1.3 | LF82_0019 or LF82_0018 | -
ACONTb: aconitase (half-reaction B, Isocitrate hydro-lyase) | cis-Aconitate + H2O <=> Isocitrate | cytosol | 4.2.1.3 | LF82_0019 or LF82_0018 | -
ICDHyr: isocitrate dehydrogenase (NADP) | Isocitrate + NADP+ <=> 2-Oxoglutarate + CO2 + NADPH | cytosol | 1.1.1.42 | LF82_1086 | -
AKGDH: 2-Oxogluterate dehydrogenase | 2-Oxoglutarate + CoA + NAD+ => CO2 + NADH + Succinyl-CoA | cytosol | 1.2.1.52, 1.2.4.2, 1.8.1.4 | LF82_1218 and LF82_2195 and LF82_2196 | -
CITL: Citrate lyase | Citrate => Acetate + Oxaloacetate | cytosol | 4.1.3.6 | (LF82_0310 and LF82_0309 and LF82_0308) and LF82_0313 | -
MOX: malate oxidase | L-Malate + O2 <=> Hydrogen peroxide + Oxaloacetate | cytosol | 1.1.5.4 | - | -
MDH2: Malate dehydrogenase (ubiquinone 8 as acceptor) | L-Malate + Ubiquinone-8 => Oxaloacetate + Ubiquinol-8 | cytosol | - | LF82_1386 | -
MDH3: Malate dehydrogenase (menaquinone 8 as acceptor) | L-Malate + Menaquinone 8 => Menaquinol 8 + Oxaloacetate | cytosol | - | LF82_1386 | -
FRD2: fumarate reductase | Fumarate + Menaquinol 8 => Menaquinone 8 + Succinate | cytosol | - | LF82_0735 and LF82_0734 and LF82_0733 and LF82_0732 | -

Genes: LF82_0019, LF82_0018, LF82_1218, LF82_2195, LF82_2196, LF82_0310, LF82_0309, LF82_0308, LF82_0313, LF82_0875, LF82_0735, LF82_0734, LF82_0733, LF82_0732, LF82_0776, LF82_0778, LF82_1086, LF82_1284, LF82_1386, LF82_2197, LF82_2198